One subsystem of GCF_001423985 (apachecolab/GEM-Generation-Pipeline), a genome-scale metabolic model of an organism or community that the file does not name: 140 reactions and 46 genes.
The model file names no subsystems; reactions are grouped by the subsystem or pathway that their identifiers have in BiGG, VMH, KEGG or MetaCyc, so a group may be only a fragment of its pathway.

1. 1,2 diacylglycerol transport via flipping (periplasm to cytoplasm, n-C12:0)
   1,2-Diacyl-sn-glycerol (didodecanoyl, n-C12:0) [periplasm] → 1,2-Diacyl-sn-glycerol (didodecanoyl, n-C12:0) [cytosol]

2. 1,2 diacylglycerol transport via flipping (periplasm to cytoplasm, n-C14:0)
   1,2-Diacyl-sn-glycerol (ditetradecanoyl, n-C14:0) [periplasm] → 1,2-Diacyl-sn-glycerol (ditetradecanoyl, n-C14:0) [cytosol]

3. 1,2 diacylglycerol transport via flipping (periplasm to cytoplasm, n-C14:1)
   1,2-Diacyl-sn-glycerol (ditetradec-7-enoyl, n-C14:1) [periplasm] → 1,2-Diacyl-sn-glycerol (ditetradec-7-enoyl, n-C14:1) [cytosol]

4. 1,2 diacylglycerol transport via flipping (periplasm to cytoplasm, n-C16:0)
   1,2-Diacyl-sn-glycerol (dihexadecanoyl, n-C16:0) [periplasm] → 1,2-Diacyl-sn-glycerol (dihexadecanoyl, n-C16:0) [cytosol]

5. 1,2 diacylglycerol transport via flipping (periplasm to cytoplasm, n-C16:1)
   1,2-Diacyl-sn-glycerol (dihexadec-9-enoyl, n-C16:1) [periplasm] → 1,2-Diacyl-sn-glycerol (dihexadec-9-enoyl, n-C16:1) [cytosol]

6. 1,2 diacylglycerol transport via flipping (periplasm to cytoplasm, n-C18:0)
   1,2-Diacyl-sn-glycerol (dioctadecanoyl, n-C18:0) [periplasm] → 1,2-Diacyl-sn-glycerol (dioctadecanoyl, n-C18:0) [cytosol]

7. 1,2 diacylglycerol transport via flipping (periplasm to cytoplasm, n-C18:1)
   1,2-Diacyl-sn-glycerol (dioctadec-11-enoyl, n-C18:1) [periplasm] → 1,2-Diacyl-sn-glycerol (dioctadec-11-enoyl, n-C18:1) [cytosol]

8. 2-Acyl-sn-glycero-3-phosphoethanolamine (n-C12:0) transporter via facilitated diffusion (periplasm)
   2-Acyl-sn-glycero-3-phosphoethanolamine (n-C12:0) [periplasm] → 2-Acyl-sn-glycero-3-phosphoethanolamine (n-C12:0) [cytosol]

9. 2-Acyl-sn-glycero-3-phosphoethanolamine (n-C14:1) transporter via facilitated diffusion (periplasm)
   2-Acyl-sn-glycero-3-phosphoethanolamine (n-C14:1) [periplasm] → 2-Acyl-sn-glycero-3-phosphoethanolamine (n-C14:1) [cytosol]

10. 2-Acyl-sn-glycero-3-phosphoethanolamine (n-C16:1) transporter via facilitated diffusion (periplasm)
   2-Acyl-sn-glycero-3-phosphoethanolamine (n-C16:1) [periplasm] → 2-Acyl-sn-glycero-3-phosphoethanolamine (n-C16:1) [cytosol]

11. 2-Acyl-sn-glycero-3-phosphoglycerol (n-C12:0) transporter via facilitated diffusion (periplasm)
   2-Acyl-sn-glycero-3-phosphoglycerol (n-C12:0) [periplasm] → 2-Acyl-sn-glycero-3-phosphoglycerol (n-C12:0) [cytosol]

12. 2-Acyl-sn-glycero-3-phosphoglycerol (n-C14:0) transporter via facilitated diffusion (periplasm)
   2-Acyl-sn-glycero-3-phosphoglycerol (n-C14:0) [periplasm] → 2-Acyl-sn-glycero-3-phosphoglycerol (n-C14:0) [cytosol]

13. 2-Acyl-sn-glycero-3-phosphoglycerol (n-C14:1) transporter via facilitated diffusion (periplasm)
   2-Acyl-sn-glycero-3-phosphoglycerol (n-C14:1) [periplasm] → 2-Acyl-sn-glycero-3-phosphoglycerol (n-C14:1) [cytosol]

14. 2-Acyl-sn-glycero-3-phosphoglycerol (n-C16:1) transporter via facilitated diffusion (periplasm)
   2-Acyl-sn-glycero-3-phosphoglycerol (n-C16:1) [periplasm] → 2-Acyl-sn-glycero-3-phosphoglycerol (n-C16:1) [cytosol]

15. 2-Acyl-sn-glycero-3-phosphoglycerol (n-C18:0) transporter via facilitated diffusion (periplasm)
   2-Acyl-sn-glycero-3-phosphoglycerol (n-C18:0) [periplasm] → 2-Acyl-sn-glycero-3-phosphoglycerol (n-C18:0) [cytosol]

16. 2-Acyl-sn-glycero-3-phosphoglycerol (n-C18:1) transporter via facilitated diffusion (periplasm)
   2-Acyl-sn-glycero-3-phosphoglycerol (n-C18:1) [periplasm] → 2-Acyl-sn-glycero-3-phosphoglycerol (n-C18:1) [cytosol]

17. 4 Oxopentanoate transport via Na symport
   4 Oxopentanoate [periplasm] + Sodium [periplasm] → 4 Oxopentanoate [cytosol] + Sodium [cytosol]

18. Acetaldehyde reversible transport (periplasm)
   Acetaldehyde [periplasm] ⇌ Acetaldehyde [cytosol]
   Genes: none (spontaneous)

19. Acetate transport out via proton symport (periplasm)
   Acetate [periplasm] + H+ [periplasm] → Acetate [cytosol] + H+ [cytosol]

20. Adenosine transport in via proton symport (periplasm)
   Adenosine [periplasm] + H+ [periplasm] → Adenosine [cytosol] + H+ [cytosol]
   Genes: WP_056073079.1

21. D-alanyl-D-alanine (DalaDala) transport via ABC system (periplasm)
   D-Alanyl-D-alanine [periplasm] + ATP [cytosol] + H2O [cytosol] → ADP [cytosol] + D-Alanyl-D-alanine [cytosol] + H+ [cytosol] + Phosphate [cytosol]
   Genes: WP_056065763.1 or WP_056072841.1 or (WP_056065763.1 and WP_056072213.1) or (WP_056065763.1 and WP_056072841.1)

22. Ampicilin transport  periplasm
   Ampicillin [periplasm] → Ampicillin [cytosol]

23. L-arginine transport out via proton antiport (cytoplasm to periplasm)
   L-Arginine [cytosol] + H+ [periplasm] → L-Arginine [periplasm] + H+ [cytosol]

24. Arsenate reversible transport via symport (periplasm)
   Arsenate [periplasm] + H+ [periplasm] → Arsenate [cytosol] + H+ [cytosol]
   Genes: WP_056073288.1

25. L-aspartate transport via ABC system (periplasm), EC 3.6.3.21
   L-Aspartate [periplasm] + ATP [cytosol] + H2O [cytosol] → ADP [cytosol] + L-Aspartate [cytosol] + H+ [cytosol] + Phosphate [cytosol]
   Genes: WP_056072895.1

26. Bicarbonate transport via ABC system (periplasm)
   ATP [cytosol] + H2O [cytosol] + Bicarbonate [periplasm] → ADP [cytosol] + H+ [cytosol] + Bicarbonate [cytosol] + Phosphate [cytosol]
   Genes: WP_056066657.1

27. Benzoate transport in via proton symport (periplasm)
   Benzoate [periplasm] + H+ [periplasm] → Benzoate [cytosol] + H+ [cytosol]

28. Catechol transport via diffusion   periplasm
   Catechol [periplasm] ⇌ Catechol [cytosol]

29. Cadmium (Cd+2) transport out via proton antiport (periplasm)
   Cadmium [cytosol] + H+ [periplasm] + Potassium [periplasm] → Cadmium [periplasm] + H+ [cytosol] + Potassium [cytosol]
   Genes: WP_056071781.1 or (WP_056066317.1 and WP_056069121.1 and WP_056073224.1)

30. L-Cysteinylglycine (Cys-Gly) transport via ABC system (periplasm)
   ATP [cytosol] + Cys Gly [periplasm] + H2O [cytosol] → ADP [cytosol] + Cys Gly [cytosol] + H+ [cytosol] + Phosphate [cytosol]
   Genes: WP_056065763.1 or WP_056072841.1 or (WP_056065763.1 and WP_056072841.1)

31. Chloramphenicol transport via diffusion  periplasm to cytosol
   Chloramphenicol [periplasm] → Chloramphenicol [cytosol]

32. CO2 transporter via diffusion (periplasm)
   CO2 [periplasm] ⇌ CO2 [cytosol]
   Genes: none (spontaneous)

33. Cobalt transport out via proton antiporter (periplasm)
   Co2+ [cytosol] + H+ [periplasm] + Potassium [periplasm] → Co2+ [periplasm] + H+ [cytosol] + Potassium [cytosol]
   Genes: WP_056071781.1 or (WP_056066317.1 and WP_056069121.1 and WP_056073224.1)

34. Chromate transport via ABC system (periplasm)
   ATP [cytosol] + Chromate [periplasm] + H2O [cytosol] → ADP [cytosol] + Chromate [cytosol] + H+ [cytosol] + Phosphate [cytosol]
   Genes: WP_056068962.1

35. Copper transport via ABC system (periplasm), EC 3.6.3.4
   ATP [cytosol] + Copper [periplasm] + H2O [cytosol] → ADP [cytosol] + Copper [cytosol] + H+ [cytosol] + Phosphate [cytosol]
   Genes: WP_056069132.1

36. Cyanate transport via proton symport  periplasm
   Hydrogen cyanide [periplasm] + H+ [periplasm] → Hydrogen cyanide [cytosol] + H+ [cytosol]
   Genes: WP_056069150.1

37. Cytidine transport in via proton symport (periplasm)
   Cytidine [periplasm] + H+ [periplasm] → Cytidine [cytosol] + H+ [cytosol]
   Genes: WP_056073079.1

38. Co transport via diffusion (periplasm to cytosol)
   Carbon monoxide [periplasm] ⇌ Carbon monoxide [cytosol]
   Genes: none (spontaneous)

39. Deoxyadenosine transport in via proton symport (periplasm)
   Deoxyadenosine [periplasm] + H+ [periplasm] → Deoxyadenosine [cytosol] + H+ [cytosol]
   Genes: WP_056073079.1

40. Deoxycytidine transport in via proton symport (periplasm)
   Deoxycytidine [periplasm] + H+ [periplasm] → Deoxycytidine [cytosol] + H+ [cytosol]
   Genes: WP_056073079.1

41. Deoxyguanosine transport in via proton symport (periplasm)
   Deoxyguanosine [periplasm] + H+ [periplasm] → Deoxyguanosine [cytosol] + H+ [cytosol]
   Genes: WP_056073079.1

42. Deoxyinosine transport in via proton symport (periplasm)
   Deoxyinosine [periplasm] + H+ [periplasm] → Deoxyinosine [cytosol] + H+ [cytosol]
   Genes: WP_056073079.1

43. Deoxyuridine transport in via proton symport (periplasm)
   Deoxyuridine [periplasm] + H+ [periplasm] → Deoxyuridine [cytosol] + H+ [cytosol]
   Genes: WP_056073079.1

44. Ethanol reversible transport via diffusion (periplasm)
   Ethanol [periplasm] ⇌ Ethanol [cytosol]
   Genes: none (spontaneous)

45. Fatty-acid--CoA ligase (butanoate transport via vectoral Co-A coupling)
   ATP [cytosol] + Butyrate (n-C4:0) [periplasm] + CoA [cytosol] + H+ [periplasm] → AMP [cytosol] + Butanoyl-CoA [cytosol] + H+ [cytosol] + Diphosphate [cytosol]

46. Fatty-acid--CoA ligase (isovalerate transport via vectoral Co-A coupling)
   3-Methylbutanoic acid [periplasm] + ATP [cytosol] + CoA [cytosol] + H+ [periplasm] → AMP [cytosol] + H+ [cytosol] + Isovaleryl-CoA [cytosol] + Diphosphate [cytosol]

47. Fatty-acid--CoA ligase (pentanoate / valerate transport via vectoral Co-A coupling)
   ATP [cytosol] + CoA [cytosol] + H+ [periplasm] + Pentanoate [periplasm] → AMP [cytosol] + H+ [cytosol] + Diphosphate [cytosol] + Pentanoyl-CoA [cytosol]

48. Formaldehyde transport via diffusion (periplasm)
   Formaldehyde [periplasm] ⇌ Formaldehyde [cytosol]
   Genes: none (spontaneous)

49. Iron (III) transport via ABC system (GTP) (periplasm)
   Iron (Fe3+) [periplasm] + GTP [cytosol] + H2O [cytosol] → Iron (Fe3+) [cytosol] + GDP [cytosol] + H+ [cytosol] + Phosphate [cytosol]
   Genes: WP_056069153.1

50. Enterochelin transport2 via ABC system periplasm
   ATP [cytosol] + Enterochelin [cytosol] + H2O [cytosol] → ADP [cytosol] + Enterochelin [periplasm] + H+ [cytosol] + Phosphate [cytosol]
   Genes: WP_056071277.1

51. D-glucose transport via PEP:Pyr PTS (periplasm)
   D-Glucose [periplasm] + Phosphoenolpyruvate [cytosol] → D-Glucose 6-phosphate [cytosol] + Pyruvate [cytosol]

52. L-glutamine transport via ABC system (periplasm), EC 3.6.3.21
   ATP [cytosol] + L-Glutamine [periplasm] + H2O [cytosol] → ADP [cytosol] + L-Glutamine [cytosol] + H+ [cytosol] + Phosphate [cytosol]
   Genes: WP_056069097.1

53. L-glutamate transport via ABC system (periplasm), EC 3.6.3.21
   ATP [cytosol] + L-Glutamate [periplasm] + H2O [cytosol] → ADP [cytosol] + L-Glutamate [cytosol] + H+ [cytosol] + Phosphate [cytosol]
   Genes: WP_056072895.1

54. Glycerol transport via channel (periplasm)
   Glycerol [cytosol] ⇌ Glycerol [periplasm]
   Genes: none (spontaneous)

55. H2O transport via diffusion (periplasm)
   H2O [periplasm] ⇌ H2O [cytosol]
   Genes: WP_056071958.1 or WP_082482258.1 (can also be spontaneous)

56. H+/K+ gastric/non-gastric P-ATPase and ABC ATPase (periplasm), EC 3.6.3.10, 3.6.3.12
   ATP [cytosol] + H2O [cytosol] + Potassium [periplasm] → ADP [cytosol] + H+ [periplasm] + Potassium [cytosol] + Phosphate [cytosol]
   Genes: WP_056066610.1

57. Indole transport via proton symport, irreversible (periplasm)
   H+ [periplasm] + Indole [periplasm] → H+ [cytosol] + Indole [cytosol]
   Genes: WP_082482133.1 or (WP_056067551.1 and WP_082482133.1) or (WP_082482133.1 and WP_082482223.1) or (WP_056071252.1 and WP_082482133.1 and WP_082482223.1)

58. L-alanyl-D-glutamate transport in via proton symport (periplasm)
   L-alanine-D-glutamate [periplasm] + H+ [periplasm] → L-alanine-D-glutamate [cytosol] + H+ [cytosol]
   Genes: WP_056072187.1 or WP_056072191.1 or WP_056072194.1

59. L-alanyl-L-glutamate transport in via proton symport (periplasm)
   L-alanine-L-glutamate [periplasm] + H+ [periplasm] → L-alanine-L-glutamate [cytosol] + H+ [cytosol]
   Genes: WP_056072187.1 or WP_056072191.1 or WP_056072194.1

60. Lactose transport via proton aniport (periplasm)
   H+ [periplasm] + Lactose [cytosol] → H+ [cytosol] + Lactose [periplasm]
   Genes: WP_056072702.1

61. L-lysine transport via ABC system (periplasm), EC 3.6.3.21
   ATP [cytosol] + H2O [cytosol] + L-Lysine [periplasm] → ADP [cytosol] + H+ [cytosol] + L-Lysine [cytosol] + Phosphate [cytosol]
   Genes: WP_056069097.1

62. Methanol reversible transport via diffusion (periplasm)
   Methanol [periplasm] ⇌ Methanol [cytosol]
   Genes: none (spontaneous)

63. Magnesium transport in via proton symport (periplasm)
   H+ [periplasm] + Magnesium [periplasm] → H+ [cytosol] + Magnesium [cytosol]
   Genes: WP_056073249.1

64. Passive diffusion
   M-Xylene [periplasm] ⇌ M-Xylene [cytosol]

65. Nickel transport out via antiport (periplasm)
   H+ [periplasm] + Potassium [periplasm] + Nickel [cytosol] → H+ [cytosol] + Potassium [cytosol] + Nickel [periplasm]
   Genes: WP_056071781.1 or (WP_056066317.1 and WP_056069121.1 and WP_056073224.1)

66. NMN permease (periplasm)
   NMN [periplasm] → NMN [cytosol]
   Genes: WP_056067983.1

67. Phosphatidate transport via ABC system (n-C12:0, periplasm)
   ATP [cytosol] + H2O [cytosol] + 1,2-didodecanoyl-sn-glycerol 3-phosphate [cytosol] → ADP [cytosol] + H+ [cytosol] + 1,2-didodecanoyl-sn-glycerol 3-phosphate [periplasm] + Phosphate [cytosol]
   Genes: WP_056068505.1 or WP_056070872.1

68. Phosphatidate transport via ABC system (n-C14:0, periplasm)
   ATP [cytosol] + H2O [cytosol] + 1,2-ditetradecanoyl-sn-glycerol 3-phosphate [cytosol] → ADP [cytosol] + H+ [cytosol] + 1,2-ditetradecanoyl-sn-glycerol 3-phosphate [periplasm] + Phosphate [cytosol]
   Genes: WP_056068505.1 or WP_056070872.1

69. Phosphatidate transport via ABC system (n-C14:1, periplasm)
   ATP [cytosol] + H2O [cytosol] + 1,2-ditetradec-7-enoyl-sn-glycerol 3-phosphate [cytosol] → ADP [cytosol] + H+ [cytosol] + 1,2-ditetradec-7-enoyl-sn-glycerol 3-phosphate [periplasm] + Phosphate [cytosol]
   Genes: WP_056068505.1 or WP_056070872.1

70. Phosphatidate transport via ABC system (n-C16:0, periplasm)
   ATP [cytosol] + H2O [cytosol] + 1,2-dihexadecanoyl-sn-glycerol 3-phosphate [cytosol] → ADP [cytosol] + H+ [cytosol] + 1,2-dihexadecanoyl-sn-glycerol 3-phosphate [periplasm] + Phosphate [cytosol]
   Genes: WP_056068505.1 or WP_056070872.1

71. Phosphatidate transport via ABC system (n-C16:1, periplasm)
   ATP [cytosol] + H2O [cytosol] + 1,2-dihexadec-9-enoyl-sn-glycerol 3-phosphate [cytosol] → ADP [cytosol] + H+ [cytosol] + 1,2-dihexadec-9-enoyl-sn-glycerol 3-phosphate [periplasm] + Phosphate [cytosol]
   Genes: WP_056068505.1 or WP_056070872.1

72. Phosphatidate transport via ABC system (n-C18:0, periplasm)
   ATP [cytosol] + H2O [cytosol] + 1,2-dioctadecanoyl-sn-glycerol 3-phosphate [cytosol] → ADP [cytosol] + H+ [cytosol] + 1,2-dioctadecanoyl-sn-glycerol 3-phosphate [periplasm] + Phosphate [cytosol]
   Genes: WP_056068505.1 or WP_056070872.1

73. Phosphatidate transport via ABC system (n-C18:1, periplasm)
   ATP [cytosol] + H2O [cytosol] + 1,2-dioctadec-11-enoyl-sn-glycerol 3-phosphate [cytosol] → ADP [cytosol] + H+ [cytosol] + 1,2-dioctadec-11-enoyl-sn-glycerol 3-phosphate [periplasm] + Phosphate [cytosol]
   Genes: WP_056068505.1 or WP_056070872.1

74. Phosphatidylethanolamine transport via ABC system (n-C12:0, periplasm)
   ATP [cytosol] + H2O [cytosol] + Phosphatidylethanolamine (didodecanoyl, n-C12:0) [cytosol] → ADP [cytosol] + H+ [cytosol] + Phosphatidylethanolamine (didodecanoyl, n-C12:0) [periplasm] + Phosphate [cytosol]
   Genes: WP_056068505.1 or WP_056070872.1

75. Phosphatidylethanolamine transport via ABC system (n-C14:1, periplasm)
   ATP [cytosol] + H2O [cytosol] + Phosphatidylethanolamine (ditetradec-7-enoyl, n-C14:1) [cytosol] → ADP [cytosol] + H+ [cytosol] + Phosphatidylethanolamine (ditetradec-7-enoyl, n-C14:1) [periplasm] + Phosphate [cytosol]
   Genes: WP_056068505.1 or WP_056070872.1

76. Phosphatidylethanolamine transport via ABC system (n-C16:1, periplasm)
   ATP [cytosol] + H2O [cytosol] + Phosphatidylethanolamine (dihexadec-9enoyl, n-C16:1) [cytosol] → ADP [cytosol] + H+ [cytosol] + Phosphatidylethanolamine (dihexadec-9enoyl, n-C16:1) [periplasm] + Phosphate [cytosol]
   Genes: WP_056068505.1 or WP_056070872.1

77. Phosphatidylglycerol transport via ABC system (n-C12:0, periplasm)
   ATP [cytosol] + H2O [cytosol] + Phosphatidylglycerol (didodecanoyl, n-C12:0) [cytosol] → ADP [cytosol] + H+ [cytosol] + Phosphatidylglycerol (didodecanoyl, n-C12:0) [periplasm] + Phosphate [cytosol]
   Genes: WP_056068505.1 or WP_056070872.1

78. Phosphatidylglycerol transport via ABC system (n-C14:0, periplasm)
   ATP [cytosol] + H2O [cytosol] + Phosphatidylglycerol (ditetradecanoyl, n-C14:0) [cytosol] → ADP [cytosol] + H+ [cytosol] + Phosphatidylglycerol (ditetradecanoyl, n-C14:0) [periplasm] + Phosphate [cytosol]
   Genes: WP_056068505.1 or WP_056070872.1

79. Phosphatidylglycerol transport via ABC system (n-C14:1, periplasm)
   ATP [cytosol] + H2O [cytosol] + Phosphatidylglycerol (ditetradec-7-enoyl, n-C14:1) [cytosol] → ADP [cytosol] + H+ [cytosol] + Phosphatidylglycerol (ditetradec-7-enoyl, n-C14:1) [periplasm] + Phosphate [cytosol]
   Genes: WP_056068505.1 or WP_056070872.1

80. Phosphatidylglycerol transport via ABC system (n-C16:0, periplasm)
   ATP [cytosol] + H2O [cytosol] + Phosphatidylglycerol (dihexadecanoyl, n-C16:0) [cytosol] → ADP [cytosol] + H+ [cytosol] + Phosphatidylglycerol (dihexadecanoyl, n-C16:0) [periplasm] + Phosphate [cytosol]
   Genes: WP_056068505.1 or WP_056070872.1

81. Phosphatidylglycerol transport via ABC system (n-C16:1, periplasm)
   ATP [cytosol] + H2O [cytosol] + Phosphatidylglycerol (dihexadec-9-enoyl, n-C16:1) [cytosol] → ADP [cytosol] + H+ [cytosol] + Phosphatidylglycerol (dihexadec-9-enoyl, n-C16:1) [periplasm] + Phosphate [cytosol]
   Genes: WP_056068505.1 or WP_056070872.1

82. Phosphatidylglycerol transport via ABC system (n-C18:0, periplasm)
   ATP [cytosol] + H2O [cytosol] + Phosphatidylglycerol (dioctadecanoyl, n-C18:0) [cytosol] → ADP [cytosol] + H+ [cytosol] + Phosphatidylglycerol (dioctadecanoyl, n-C18:0) [periplasm] + Phosphate [cytosol]
   Genes: WP_056068505.1 or WP_056070872.1

83. Phosphatidylglycerol transport via ABC system (n-C18:1, periplasm)
   ATP [cytosol] + H2O [cytosol] + Phosphatidylglycerol (dioctadec-11-enoyl, n-C18:1) [cytosol] → ADP [cytosol] + H+ [cytosol] + Phosphatidylglycerol (dioctadec-11-enoyl, n-C18:1) [periplasm] + Phosphate [cytosol]
   Genes: WP_056068505.1 or WP_056070872.1

84. Phosphatidylglycerophosphate transport via ABC system (n-C12:0, periplasm)
   ATP [cytosol] + H2O [cytosol] + Phosphatidylglycerophosphate (didodecanoyl, n-C12:0) [cytosol] → ADP [cytosol] + H+ [cytosol] + Phosphatidylglycerophosphate (didodecanoyl, n-C12:0) [periplasm] + Phosphate [cytosol]
   Genes: WP_056068505.1 or WP_056070872.1

85. Phosphatidylglycerophosphate transport via ABC system (n-C14:0, periplasm)
   ATP [cytosol] + H2O [cytosol] + Phosphatidylglycerophosphate (ditetradecanoyl, n-C14:0) [cytosol] → ADP [cytosol] + H+ [cytosol] + Phosphatidylglycerophosphate (ditetradecanoyl, n-C14:0) [periplasm] + Phosphate [cytosol]
   Genes: WP_056068505.1 or WP_056070872.1

86. Phosphatidylglycerophosphate transport via ABC system (n-C14:1, periplasm)
   ATP [cytosol] + H2O [cytosol] + Phosphatidylglycerophosphate (ditetradec-7-enoyl, n-C14:1) [cytosol] → ADP [cytosol] + H+ [cytosol] + Phosphatidylglycerophosphate (ditetradec-7-enoyl, n-C14:1) [periplasm] + Phosphate [cytosol]
   Genes: WP_056068505.1 or WP_056070872.1

87. Phosphatidylglycerophosphate transport via ABC system (n-C16:0, periplasm)
   ATP [cytosol] + H2O [cytosol] + Phosphatidylglycerophosphate (dihexadecanoyl, n-C16:0) [cytosol] → ADP [cytosol] + H+ [cytosol] + Phosphatidylglycerophosphate (dihexadecanoyl, n-C16:0) [periplasm] + Phosphate [cytosol]
   Genes: WP_056068505.1 or WP_056070872.1

88. Phosphatidylglycerophosphate transport via ABC system (n-C16:1, periplasm)
   ATP [cytosol] + H2O [cytosol] + Phosphatidylglycerophosphate (dihexadec-9-enoyl, n-C16:1) [cytosol] → ADP [cytosol] + H+ [cytosol] + Phosphatidylglycerophosphate (dihexadec-9-enoyl, n-C16:1) [periplasm] + Phosphate [cytosol]
   Genes: WP_056068505.1 or WP_056070872.1

89. Phosphatidylglycerophosphate transport via ABC system (n-C18:0, periplasm)
   ATP [cytosol] + H2O [cytosol] + Phosphatidylglycerophosphate (dioctadecanoyl, n-C18:0) [cytosol] → ADP [cytosol] + H+ [cytosol] + Phosphatidylglycerophosphate (dioctadecanoyl, n-C18:0) [periplasm] + Phosphate [cytosol]
   Genes: WP_056068505.1 or WP_056070872.1

90. Phosphatidylglycerophosphate transport via ABC system (n-C18:1, periplasm)
   ATP [cytosol] + H2O [cytosol] + Phosphatidylglycerophosphate (dioctadec-11-enoyl, n-C18:1) [cytosol] → ADP [cytosol] + H+ [cytosol] + Phosphatidylglycerophosphate (dioctadec-11-enoyl, n-C18:1) [periplasm] + Phosphate [cytosol]
   Genes: WP_056068505.1 or WP_056070872.1

91. Protoheme transport via ABC system  periplasm to cytosol
   ATP [cytosol] + H2O [cytosol] + Protoheme [periplasm] → ADP [cytosol] + H+ [cytosol] + Protoheme [cytosol] + Phosphate [cytosol]
   Genes: WP_056066968.1 and WP_056066971.1 and WP_056066975.1

92. Inorganic diphosphatase (one proton translocation) (periplasm), EC 3.6.1.1
   H2O [cytosol] + Diphosphate [cytosol] → H+ [periplasm] + 2 Phosphate [cytosol]
   Genes: WP_056072555.1

93. Na+/Propionate symporter (periplasm)
   Sodium [periplasm] + Propionate (n-C3:0) [periplasm] → Sodium [cytosol] + Propionate (n-C3:0) [cytosol]

94. L-Prolinylglycine (Pro-Gly) transport via ABC system (periplasm)
   ATP [cytosol] + H2O [cytosol] + L-Prolinylglycine [periplasm] → ADP [cytosol] + H+ [cytosol] + Phosphate [cytosol] + L-Prolinylglycine [cytosol]
   Genes: WP_056065763.1 or WP_056072841.1 or (WP_056065763.1 and WP_056072841.1)

95. Putrescine transport via ABC system (periplasm), EC 3.6.3.31
   ATP [cytosol] + H2O [cytosol] + Putrescine [periplasm] → ADP [cytosol] + H+ [cytosol] + Phosphate [cytosol] + Putrescine [cytosol]
   Genes: WP_056069521.1

96. Pyruvate transport via sodium symport
   Sodium [periplasm] + Pyruvate [periplasm] → Sodium [cytosol] + Pyruvate [cytosol]

97. P methyltoluene passive diffusion
   P-methyltoluene [periplasm] → P-methyltoluene [cytosol]

98. D-ribose transport via ABC system (periplasm), EC 3.6.3.17
   ATP [cytosol] + H2O [cytosol] + D-Ribose [periplasm] → ADP [cytosol] + H+ [cytosol] + Phosphate [cytosol] + D-Ribose [cytosol]
   Genes: WP_056072130.1

99. Salmochelin S4 transport via ABC system periplasm
   ATP [cytosol] + H2O [cytosol] + Salmochelin-S4 [cytosol] → ADP [cytosol] + H+ [cytosol] + Phosphate [cytosol] + Salmochelin-S4 [periplasm]
   Genes: WP_056071277.1

100. Salmochelin SX facilitated transport periplasm
   Salmochelin-SX [periplasm] ⇌ Salmochelin-SX [cytosol]

101. Sulfite transport via ABC system (periplasm)
   ATP [cytosol] + H2O [cytosol] + Sulfite [periplasm] → ADP [cytosol] + H+ [cytosol] + Phosphate [cytosol] + Sulfite [cytosol]
   Genes: WP_056068962.1

102. Thiocyanate transport via diffusion  periplasm to periplasm
   Thiocyanate [periplasm] ⇌ Thiocyanate [cytosol]
   Genes: none (spontaneous)

103. Thymidine transport in via proton symport (periplasm)
   H+ [periplasm] + Thymidine [periplasm] → H+ [cytosol] + Thymidine [cytosol]
   Genes: WP_056073079.1

104. Trinitrotoluene transport via diffusion  periplasm to cytosol  irreversible
   2 4 6 Trinitrotoluene [periplasm] → 2 4 6 Trinitrotoluene [cytosol]

105. Toluene transport via diffusion
   Toluene [periplasm] → Toluene [cytosol]

106. Tetracycline transport
   H+ [periplasm] + Tetracycline [periplasm] → H+ [cytosol] + Tetracycline [cytosol]

107. Uridine transport in via proton symport (periplasm)
   H+ [periplasm] + Uridine [periplasm] → H+ [cytosol] + Uridine [cytosol]
   Genes: WP_056073079.1

108. Xanthosine transport via proton symport (periplasm)
   H+ [periplasm] + Xanthosine [periplasm] → H+ [cytosol] + Xanthosine [cytosol]
   Genes: WP_056073079.1

109. Zinc transport out via antiport (periplasm)
   H+ [periplasm] + Potassium [periplasm] + Zinc [cytosol] → H+ [cytosol] + Potassium [cytosol] + Zinc [periplasm]
   Genes: WP_056071781.1 or (WP_056066317.1 and WP_056069121.1 and WP_056073224.1)

110. 4-hydroxybenzoate transport out via antiporter
   4-Hydroxybenzoate [cytosol] + H+ [periplasm] → 4-Hydroxybenzoate [periplasm] + H+ [cytosol]
   Genes: WP_056073856.1

111. UHBZ1t LPAREN pp RPAREN
   4-Hydroxybenzoate [periplasm] + H+ [periplasm] → 4-Hydroxybenzoate [cytosol] + H+ [cytosol]
   Genes: WP_056069763.1

112. Autoinducer-2 ABC transporter
   ATP [cytosol] + H2O [cytosol] + (2R,4S)-2-methyl-2,3,3,4-tetrahydroxytetrahydrofuran [periplasm] → ADP [cytosol] + H+ [cytosol] + (2R,4S)-2-methyl-2,3,3,4-tetrahydroxytetrahydrofuran [cytosol] + Phosphate [cytosol]

113. Quorum signal AI-2 exporter
   (2R,4S)-2-methyl-2,3,3,4-tetrahydroxytetrahydrofuran [cytosol] → (2R,4S)-2-methyl-2,3,3,4-tetrahydroxytetrahydrofuran [periplasm]
   Genes: WP_056071627.1

114. L-alanine transport in via proton symport (periplasm)
   L-Alanine [periplasm] + H+ [periplasm] → L-Alanine [cytosol] + H+ [cytosol]
   Genes: WP_056072191.1

115. L-alanine export via facilited diffusion
   L-Alanine [cytosol] → L-Alanine [periplasm]

116. L-arabinose transport via ABC system (periplasm), EC 3.6.3.17
   L-Arabinose [periplasm] + ATP [cytosol] + H2O [cytosol] → ADP [cytosol] + L-Arabinose [cytosol] + H+ [cytosol] + Phosphate [cytosol]

117. L-arabinose transport via proton antiport (periplasm)
   L-Arabinose [cytosol] + H+ [periplasm] → L-Arabinose [periplasm] + H+ [cytosol]
   Genes: WP_056072702.1

118. L-cysteine export via ABC system (cytoplasm to periplasm), EC 3.6.3.21
   ATP [cytosol] + L-Cysteine [cytosol] + H2O [cytosol] → ADP [cytosol] + L-Cysteine [periplasm] + H+ [cytosol] + Phosphate [cytosol]
   Genes: WP_056071277.1

119. L-cysteine uptake via ABC system (periplasm), EC 3.6.3.21
   ATP [cytosol] + L-Cysteine [periplasm] + H2O [cytosol] → ADP [cytosol] + L-Cysteine [cytosol] + H+ [cytosol] + Phosphate [cytosol]
   Genes: WP_056069097.1

120. L-cysteine export via facilitated transport
   L-Cysteine [cytosol] → L-Cysteine [periplasm]
   Genes: WP_056067909.1

121. Iron (II) transport via ABC system (GTP) (periplasm)
   Fe2+ [periplasm] + GTP [cytosol] + H2O [cytosol] → Fe2+ [cytosol] + GDP [cytosol] + H+ [cytosol] + Phosphate [cytosol]
   Genes: WP_056069153.1

122. Iron(II) transport out via antiport (periplasm)
   Fe2+ [cytosol] + H+ [periplasm] + Potassium [periplasm] → Fe2+ [periplasm] + H+ [cytosol] + Potassium [cytosol]
   Genes: WP_056071781.1 or (WP_056066317.1 and WP_056069121.1 and WP_056073224.1)

123. Guanosine transport in via proton symport (periplasm)
   Guanosine [periplasm] + H+ [periplasm] → Guanosine [cytosol] + H+ [cytosol]
   Genes: WP_056073079.1

124. Guanosine transport out via proton antiport (periplasm)
   Guanosine [cytosol] + H+ [periplasm] → Guanosine [periplasm] + H+ [cytosol]

125. Glutathione export via ABC system (cytoplasm to periplasm)
   ATP [cytosol] + Reduced glutathione [cytosol] + H2O [cytosol] → ADP [cytosol] + Reduced glutathione [periplasm] + H+ [cytosol] + Phosphate [cytosol]
   Genes: WP_056071277.1

126. Reduced glutathione via ABC system (periplasm)
   ATP [cytosol] + Reduced glutathione [periplasm] + H2O [cytosol] → ADP [cytosol] + Reduced glutathione [cytosol] + H+ [cytosol] + Phosphate [cytosol]
   Genes: (WP_056065763.1 and WP_056067413.1 and WP_056072841.1) or (WP_056065763.1 and WP_056067413.1 and WP_056072213.1 and WP_056072841.1)

127. L-homoserineserine efflux via proton symport
   H+ [periplasm] + L-Homoserine [cytosol] → H+ [cytosol] + L-Homoserine [periplasm]
   Genes: WP_056071241.1

128. L homoserine via proton symport
   H+ [periplasm] + L-Homoserine [periplasm] → H+ [cytosol] + L-Homoserine [cytosol]

129. Inosine transport in via proton symport (periplasm)
   H+ [periplasm] + Inosine [periplasm] → H+ [cytosol] + Inosine [cytosol]
   Genes: WP_056073079.1

130. Inosine transport out via proton antiport (perisplasm)
   H+ [periplasm] + Inosine [cytosol] → H+ [cytosol] + Inosine [periplasm]

131. Melibiose transport in via symport (periplasm)
   H+ [periplasm] + Melibiose [periplasm] → H+ [cytosol] + Melibiose [cytosol]

132. Melibiose transport in via antiport (periplasm)
   H+ [periplasm] + Melibiose [cytosol] → H+ [cytosol] + Melibiose [periplasm]
   Genes: WP_056072702.1

133. L-methionine transport via ABC system (periplasm)
   ATP [cytosol] + H2O [cytosol] + L-Methionine [periplasm] → ADP [cytosol] + H+ [cytosol] + L-Methionine [cytosol] + Phosphate [cytosol]
   Genes: WP_056071404.1 or WP_056072895.1

134. L-methionine tranport out via proton antiport (periplasm)
   H+ [periplasm] + L-Methionine [cytosol] → H+ [cytosol] + L-Methionine [periplasm]

135. L-serine reversible transport via proton symport (periplasm)
   H+ [periplasm] + L-Serine [periplasm] → H+ [cytosol] + L-Serine [cytosol]

136. L-serine export via facilitated transport
   L-Serine [cytosol] → L-Serine [periplasm]
   Genes: WP_056067909.1

137. Spermidine transport via ABC system (periplasm), EC 3.6.3.31
   ATP [cytosol] + H2O [cytosol] + Spermidine [periplasm] → ADP [cytosol] + H+ [cytosol] + Phosphate [cytosol] + Spermidine [cytosol]
   Genes: WP_056069521.1

138. Spermidine transport out via proton antiport (periplasm)
   H+ [periplasm] + Spermidine [cytosol] → H+ [cytosol] + Spermidine [periplasm]
   Genes: WP_056073199.1

139. L-threonine efflux transport via proton antiport (periplasm)
   H+ [periplasm] + L-Threonine [cytosol] → H+ [cytosol] + L-Threonine [periplasm]
   Genes: WP_056071241.1

140. L-threonine  via sodium symport (periplasm)
   Sodium [periplasm] + L-Threonine [periplasm] → Sodium [cytosol] + L-Threonine [cytosol]

Genes: WP_056073856.1, WP_056073079.1, WP_056071627.1, WP_056065763.1, WP_056072841.1, WP_056072213.1, WP_056072191.1, WP_056072702.1, WP_056073288.1, WP_056072895.1, WP_056066657.1, WP_056071781.1, WP_056066317.1, WP_056069121.1, WP_056073224.1, WP_056068962.1, WP_056069132.1, WP_056069150.1, WP_056071277.1, WP_056069097.1, WP_056067909.1, WP_056069153.1, WP_056067413.1, WP_056071958.1, WP_082482258.1, WP_056066610.1, WP_056071241.1, WP_082482133.1, WP_056067551.1, WP_082482223.1, WP_056071252.1, WP_056072187.1, WP_056072194.1, WP_056071404.1, WP_056073249.1, WP_056067983.1, WP_056068505.1, WP_056070872.1, WP_056066968.1, WP_056066971.1, WP_056066975.1, WP_056072555.1, WP_056069521.1, WP_056072130.1, WP_056073199.1, WP_056069763.1

Subsystem: Transport, Inner Membrane